Non-homologous end-joining - Burkholderia multivorans ATCC 17616 (JGI)
KEGG pathway bmu03450
Organism: Burkholderia multivorans ATCC 17616 (JGI) (Prokaryotes > Bacteria > Betaproteobacteria > Burkholderia)
Projected from a reference pathway through KEGG orthologs, so not all of it need apply to this organism.
Class: Genetic Information Processing > Replication and repair

## Genes
  Bmul_5475: Ku protein [K10979]
  Bmul_5476: DNA ligase D [K01971; EC 6.5.1.1]
